Methionine Metabolism in an organism or community that the file does not name
Subsystem of MegaModel for ASV00053 from 10 GCFs (ModelSEED/ProjectNotebooks), a genome-scale metabolic model of an organism or community that the file does not name. It holds 7 reactions and 9 genes.
The model file names no subsystems; reactions are grouped by the subsystem or pathway that their identifiers have in BiGG, VMH, KEGG or MetaCyc, so a group may be only a fragment of its pathway.

reaction | equation | compartment | EC | gene rule | PMID
homoserine O-succinyltransferase | Succinyl-CoA + L-homoserine => O-Succinyl-L-homoserine + CoA | cytosol | 2.3.1.46 | 1114965.3.1311.peg | -
O-succinylhomoserine lyase (elimination), reversible | H2O + O-Succinyl-L-homoserine <=> 2-Oxobutanoate + H+ + Ammonium + Succinate | cytosol | 4.2.99.9 | WP_014713707.1 or WP_003017389.1 or SPAF_RS07765 | -
Methionine Adenosyltransferase | ATP + H2O + L-methionine => S-Adenosyl-L-methionine + phosphate + Diphosphate | cytosol | 2.5.1.6 | SPAF_RS04375 | -
O-Acetyl-L-homoserine succinate-lyase (adding cysteine) | O-Acetyl-L-homoserine + L-cysteine => Acetate + L-cystathionine + H+ | cytosol | 2.5.1.48 | 1114965.3.1491.peg | -
cystathionine b-lyase | L-cystathionine + H2O => L-homocysteine + Ammonium + Pyruvate | cytosol | 4.4.1.8 | 1114965.3.1320_18.peg | -
Cystathionine Beta-Synthase | L-serine + L-homocysteine => L-cystathionine + H2O | cytosol | 4.2.1.22 | 1114965.3.229_5.peg | -
S-ribosylhomocysteine cleavage enzyme | S-Ribosyl-L-homocysteine => 4,5-dihydroxy-2,3-pentanedione + L-homocysteine | cytosol | 4.4.1.21 | SPAF_RS01210 | -

Genes: 1114965.3.1320_18.peg, 1114965.3.229_5.peg, 1114965.3.1311.peg, SPAF_RS04375, 1114965.3.1491.peg, SPAF_RS01210, WP_014713707.1, WP_003017389.1, SPAF_RS07765